A KEGG organism pathway
Organism: Mucilaginibacter sp. 21P (Prokaryotes > Bacteria > Bacteroidota > Mucilaginibacter)
Projected from a reference pathway through KEGG orthologs, so not all of it need apply to this organism.
Only part of this genome's gene assignments is listed here.

[Reactions]
* Acetyl-[acyl-carrier protein] + Malonyl-[acyl-carrier protein] => Acetoacetyl-[acp]. Acetyl-[acyl-carrier protein] + Malonyl-[acyl-carrier protein] <=> Acetoacetyl-[acp] + CO2 + Acyl-carrier protein (R04355, EC 2.3.1.179). Catalysed by 3-oxoacyl-[acyl-carrier-protein] synthase II: fabF (INP83_05715), fabF (INP83_17255).
* Butyryl-[acp] + Malonyl-[acyl-carrier protein] => 3-Oxohexanoyl-[acp]. Butyryl-[acp] + Malonyl-[acyl-carrier protein] <=> 3-Oxohexanoyl-[acp] + CO2 + Acyl-carrier protein (R04952, EC 2.3.1.179). Catalysed by 3-oxoacyl-[acyl-carrier-protein] synthase II: fabF.
* Hexanoyl-[acp] + Malonyl-[acyl-carrier protein] => 3-Oxooctanoyl-[acp]. Hexanoyl-[acp] + Malonyl-[acyl-carrier protein] <=> 3-Oxooctanoyl-[acp] + CO2 + Acyl-carrier protein (R04957, EC 2.3.1.179). Catalysed by 3-oxoacyl-[acyl-carrier-protein] synthase II: fabF.
* Octanoyl-[acp] + Malonyl-[acyl-carrier protein] => 3-Oxodecanoyl-[acp]. Octanoyl-[acp] + Malonyl-[acyl-carrier protein] <=> 3-Oxodecanoyl-[acp] + CO2 + Acyl-carrier protein (R04960, EC 2.3.1.179). Catalysed by 3-oxoacyl-[acyl-carrier-protein] synthase II: fabF.
* Decanoyl-[acp] + Malonyl-[acyl-carrier protein] => 3-Oxododecanoyl-[acp]. Decanoyl-[acp] + Malonyl-[acyl-carrier protein] <=> 3-Oxododecanoyl-[acp] + CO2 + Acyl-carrier protein (R04963, EC 2.3.1.179). Catalysed by 3-oxoacyl-[acyl-carrier-protein] synthase II: fabF.
* Dodecanoyl-[acyl-carrier protein] + Malonyl-[acyl-carrier protein] => 3-Oxotetradecanoyl-[acp]. Dodecanoyl-[acyl-carrier protein] + Malonyl-[acyl-carrier protein] <=> 3-Oxotetradecanoyl-[acp] + CO2 + Acyl-carrier protein (R04726, EC 2.3.1.179). Catalysed by 3-oxoacyl-[acyl-carrier-protein] synthase II: fabF.
* Tetradecanoyl-[acp] + Malonyl-[acyl-carrier protein] => 3-Oxohexadecanoyl-[acp]. Tetradecanoyl-[acp] + Malonyl-[acyl-carrier protein] <=> 3-Oxohexadecanoyl-[acp] + CO2 + Acyl-carrier protein (R04968, EC 2.3.1.179). Catalysed by 3-oxoacyl-[acyl-carrier-protein] synthase II: fabF.
* 3-Oxohexanoyl-CoA <=> Butanoyl-CoA + Acetyl-CoA. Acetyl-CoA + Butanoyl-CoA <=> CoA + 3-Oxohexanoyl-CoA (R01177, EC 2.3.1.9). Catalysed by acetyl-CoA C-acetyltransferase: INP83_16885.
* Acetoacetyl-CoA <=> Acetyl-CoA. 2 Acetyl-CoA <=> CoA + Acetoacetyl-CoA (R00238, EC 2.3.1.9). Catalysed by acetyl-CoA C-acetyltransferase: INP83_16885.
* Acetyl-CoA => Malonyl-CoA. ATP + Acetyl-CoA + HCO3- <=> ADP + Orthophosphate + Malonyl-CoA (R00742, EC 6.4.1.2). Catalysed by acetyl-CoA carboxylase, biotin carboxylase subunit: accC (INP83_05115), accC (INP83_17610); acetyl-CoA carboxylase biotin carboxyl carrier protein: accB (INP83_05120).
* Hexadecanoyl-[acp] => 3-Oxostearoyl-[acp]. Hexadecanoyl-[acp] + Malonyl-[acyl-carrier protein] <=> 3-Oxostearoyl-[acp] + Acyl-carrier protein + CO2 (R07762, EC 2.3.1.179). Catalysed by 3-oxoacyl-[acyl-carrier-protein] synthase II: fabF.
* Links Octadecanoyl-[acyl-carrier protein] and Oleoyl-[acyl-carrier protein]. Octadecanoyl-[acyl-carrier protein] + 2 Reduced ferredoxin + Oxygen + 2 H+ <=> Oleoyl-[acyl-carrier protein] + 2 Oxidized ferredoxin + 2 H2O (R03370, EC 1.14.19.2). Catalysed by acyl-[acyl-carrier protein] desaturase: INP83_01820.

This pathway is Fatty acid metabolism - Mucilaginibacter sp. 21P.
KEGG pathway mug01212
Class: Pathway map

[Modules complete in this genome]
* Fatty acid biosynthesis, elongation (M00083)
